# Pyruvate metabolism - Cupriavidus sp. KK10
KEGG pathway cuk00620
Organism: Cupriavidus sp. KK10 (Prokaryotes > Bacteria > Betaproteobacteria > Cupriavidus)
The steps and any description are KEGG's general ones. This genome's genes are matched to them by orthology.
Class: Metabolism > Carbohydrate metabolism

## Pyruvate oxidation, pyruvate => acetyl-CoA (module M00307, complete in this genome)
1) Pyruvate + Thiamin diphosphate => 2-(alpha-Hydroxyethyl)thiamine diphosphate. Pyruvate + Thiamin diphosphate <=> 2-(alpha-Hydroxyethyl)thiamine diphosphate + CO2 (R00014, EC 1.2.4.1). Catalysed by pyruvate dehydrogenase E1 component subunit alpha: pdhA (KB879_37820); pyruvate dehydrogenase E1 component subunit beta: KB879_37815; pyruvate dehydrogenase E1 component: aceE (KB879_07080), mdeB (KB879_11260).
2) 2-(alpha-Hydroxyethyl)thiamine diphosphate + Enzyme N6-(lipoyl)lysine <=> [Dihydrolipoyllysine-residue acetyltransferase] S-acetyldihydrolipoyllysine + Thiamin diphosphate (R03270, EC 1.2.4.1). Catalysed by pyruvate dehydrogenase E1 component subunit alpha: pdhA; pyruvate dehydrogenase E1 component subunit beta: KB879_37815; pyruvate dehydrogenase E1 component: aceE, mdeB.
3) [Dihydrolipoyllysine-residue acetyltransferase] S-acetyldihydrolipoyllysine <=> Acetyl-CoA + Enzyme N6-(dihydrolipoyl)lysine. Acetyl-CoA + Enzyme N6-(dihydrolipoyl)lysine <=> CoA + [Dihydrolipoyllysine-residue acetyltransferase] S-acetyldihydrolipoyllysine (R02569, EC 2.3.1.12). Catalysed by pyruvate dehydrogenase E2 component (dihydrolipoyllysine-residue acetyltransferase): KB879_18435, aceF (KB879_07085), KB879_37810.
* Alternative to steps 1-3: Pyruvate => Acetyl-CoA. Pyruvate + CoA + NAD+ <=> Acetyl-CoA + CO2 + NADH + H+ (R00209, EC 1.2.1.104). Catalysed by pyruvate dehydrogenase E1 component subunit alpha: pdhA; pyruvate dehydrogenase E1 component subunit beta: KB879_37815; pyruvate dehydrogenase E1 component: aceE, mdeB; dihydrolipoyl dehydrogenase: lpdA (KB879_23520), lpdA (KB879_07095), KB879_10260; pyruvate dehydrogenase E2 component (dihydrolipoyllysine-residue acetyltransferase): KB879_18435, aceF, KB879_37810.
4) Enzyme N6-(dihydrolipoyl)lysine <=> Enzyme N6-(lipoyl)lysine. Enzyme N6-(dihydrolipoyl)lysine + NAD+ <=> Enzyme N6-(lipoyl)lysine + NADH + H+ (R07618, EC 1.8.1.4). Catalysed by dihydrolipoyl dehydrogenase: lpdA, KB879_10260.

## Phosphate acetyltransferase-acetate kinase pathway, acetyl-CoA => acetate (module M00579, complete in this genome)
1) Acetyl-CoA <=> Acetyl phosphate. Acetyl-CoA + Orthophosphate <=> CoA + Acetyl phosphate (R00230, EC 2.3.1.8). Catalysed by phosphate acetyltransferase: KB879_03540, pta (KB879_14395), KB879_36975, KB879_34035.
2) Acetyl phosphate <=> Acetate. ATP + Acetate <=> ADP + Acetyl phosphate (R00315, EC 2.7.2.1). Catalysed by acetate kinase: KB879_03535, KB879_36980.

## CAM (Crassulacean acid metabolism), dark (module M00168, complete in this genome)
1) Phosphoenolpyruvate + CO2 => Oxaloacetate. Orthophosphate + Oxaloacetate <=> H2O + Phosphoenolpyruvate + CO2 (R00345, EC 4.1.1.31). Catalysed by phosphoenolpyruvate carboxylase: ppc (KB879_26810).
2) Oxaloacetate <=> (S)-Malate. (S)-Malate + NAD+ <=> Oxaloacetate + NADH + H+ (R00342, EC 1.1.1.37). Catalysed by malate dehydrogenase: KB879_25080.

## Further reactions
* (S)-Malate <=> Pyruvate + CO2. (S)-Malate + NADP+ <=> Pyruvate + CO2 + NADPH + H+ (R00216, EC 1.1.1.40). Catalysed by malate dehydrogenase (oxaloacetate-decarboxylating)(NADP+): KB879_04975, KB879_28180.
* Pyruvate <=> Phosphoenolpyruvate. ATP + Pyruvate + H2O <=> AMP + Phosphoenolpyruvate + Orthophosphate (R00199, EC 2.7.9.2). Catalysed by pyruvate, water dikinase: ppsA (KB879_22270), ppsA (KB879_37830).
* Phosphoenolpyruvate => Pyruvate. ATP + Pyruvate <=> ADP + Phosphoenolpyruvate (R00200, EC 2.7.1.40). Catalysed by pyruvate kinase: pyk (KB879_22710), pyk (KB879_03240), pyk (KB879_09605), pyk (KB879_38480), pyk (KB879_30355).
* Acetyl phosphate => Acetate. Acetyl phosphate + H2O <=> Acetate + Orthophosphate (R00317, EC 3.6.1.7). Catalysed by acylphosphatase: KB879_28935.
* Acetate <=> Acetyl-CoA. ATP + Acetate + CoA <=> ADP + Acetyl-CoA + Orthophosphate (R00229, EC 6.2.1.13). Catalysed by acetate---CoA ligase (ADP-forming): KB879_25925, KB879_34885, KB879_36805, KB879_35045.
* Acetate <=> Acetyl adenylate. ATP + Acetate <=> Diphosphate + Acetyl adenylate (R00316, EC 6.2.1.1). Catalysed by acetyl-CoA synthetase: acs (KB879_24545), KB879_05985, acs (KB879_08210), KB879_10290, acsA (KB879_37825).
* Acetyl adenylate <=> Acetyl-CoA. Acetyl adenylate + CoA <=> AMP + Acetyl-CoA (R00236, EC 6.2.1.1). Catalysed by acetyl-CoA synthetase: acs, KB879_05985, KB879_10290, acsA.
* Acetyl-CoA => Acetoacetyl-CoA. 2 Acetyl-CoA <=> CoA + Acetoacetyl-CoA (R00238, EC 2.3.1.9). Catalysed by acetyl-CoA C-acetyltransferase: KB879_20755, KB879_20785, KB879_21250, KB879_00735, KB879_06705, KB879_07410, KB879_07440, KB879_07885, KB879_11740, KB879_13790, KB879_13825, KB879_34960, KB879_34965, KB879_35035, KB879_37305, KB879_33320.
* Acetyl-CoA => (S)-Malate. (S)-Malate + CoA <=> Acetyl-CoA + H2O + Glyoxylate (R00472, EC 2.3.3.9). Catalysed by malate synthase: aceB (KB879_23010).
* Pyruvate => Oxaloacetate. ATP + Pyruvate + HCO3- <=> ADP + Orthophosphate + Oxaloacetate (R00344, EC 6.4.1.1). Catalysed by pyruvate carboxylase: KB879_06450.
* Acetate <=> Acetyl-CoA. Succinyl-CoA + Acetate <=> Acetyl-CoA + Succinate (R10343, EC 2.8.3.18). Catalysed by succinyl-CoA:acetate CoA-transferase: KB879_07000.
* Acetyl-CoA => Malonyl-CoA. ATP + Acetyl-CoA + HCO3- <=> ADP + Orthophosphate + Malonyl-CoA (R00742, EC 6.4.1.2). Catalysed by acetyl-CoA carboxylase, biotin carboxylase subunit: accC (KB879_28275); acetyl-CoA carboxylase carboxyl transferase subunit alpha: KB879_06415; acetyl-CoA carboxylase carboxyl transferase subunit beta: KB879_24965; acetyl-CoA carboxylase biotin carboxyl carrier protein: KB879_28270; acetyl-CoA/propionyl-CoA/long-chain acyl-CoA carboxylase, biotin carboxylase, biotin carboxyl carrier protein: KB879_13675.
* Acetyl-CoA <=> Acetate. Acetyl-CoA + Propanoate <=> Acetate + Propanoyl-CoA (R00928, EC 2.8.3.1). Catalysed by propionate CoA-transferase: KB879_25520, KB879_34195.
* Acetyl-CoA => alpha-Isopropylmalate. alpha-Isopropylmalate + CoA <=> Acetyl-CoA + 3-Methyl-2-oxobutanoic acid + H2O (R01213, EC 2.3.3.13). Catalysed by 2-isopropylmalate synthase: leuA (KB879_18110), KB879_19765, KB879_05180.
* (R)-Lactate => Pyruvate. (R)-Lactate + 2 Ferricytochrome c <=> Pyruvate + 2 Ferrocytochrome c + 2 H+ (R00197, EC 1.1.2.4). Catalysed by D-lactate dehydrogenase (cytochrome): KB879_27870.
* (R)-Lactate <=> Pyruvate. (R)-Lactate + NAD+ <=> Pyruvate + NADH + H+ (R00704, EC 1.1.1.28). Catalysed by D-lactate dehydrogenase: KB879_21555.
* Phosphoenolpyruvate => Pyruvate. Nucleoside triphosphate + Pyruvate <=> NDP + Phosphoenolpyruvate (R02320, EC 2.7.1.40). Catalysed by pyruvate kinase: pyk.
* Oxaloacetate <=> Phosphoenolpyruvate. GTP + Oxaloacetate <=> GDP + Phosphoenolpyruvate + CO2 (R00431, EC 4.1.1.32). Catalysed by phosphoenolpyruvate carboxykinase (GTP): KB879_30940.
* Oxaloacetate <=> Phosphoenolpyruvate. ITP + Oxaloacetate <=> IDP + Phosphoenolpyruvate + CO2 (R00726, EC 4.1.1.32). Catalysed by phosphoenolpyruvate carboxykinase (GTP): KB879_30940.
* (S)-Malate <=> Fumarate. (S)-Malate <=> Fumarate + H2O (R01082, EC 4.2.1.2). Catalysed by fumarate hydratase, class I: KB879_24560; fumarate hydratase, class II: fumC (KB879_18225), KB879_13190.
* (S)-Lactate => Pyruvate. (S)-Lactate + 2 Ferricytochrome c <=> Pyruvate + 2 Ferrocytochrome c + 2 H+ (R00196, EC 1.1.2.3). Catalysed by L-lactate dehydrogenase (cytochrome): KB879_14060, KB879_38145.
* (S)-Lactate <=> Pyruvate. (S)-Lactate + NAD+ <=> Pyruvate + NADH + H+ (R00703, EC 1.1.1.27). Catalysed by L-lactate dehydrogenase: KB879_22760, KB879_03515.
* Acetaldehyde <=> Acetyl-CoA. Acetaldehyde + CoA + NAD+ <=> Acetyl-CoA + NADH + H+ (R00228, EC 1.2.1.10). Catalysed by acetaldehyde dehydrogenase: KB879_20205, KB879_31600; acetaldehyde/propanal dehydrogenase: KB879_20420.
* Acetaldehyde <=> Acetate. Acetaldehyde + NAD+ + H2O <=> Acetate + NADH + H+ (R00710, EC 1.2.1.3). Catalysed by aldehyde dehydrogenase (NAD+): KB879_21885, KB879_03980, KB879_35265, KB879_32280, KB879_32360.
* Acetaldehyde <=> Acetate. Acetaldehyde + NADP+ + H2O <=> Acetate + NADPH + H+ (R00711, EC 1.2.1.-). Catalysed by aldehyde dehydrogenase: KB879_14865.
* Ethanol <=> Acetaldehyde. Ethanol + NAD+ <=> Acetaldehyde + NADH + H+ (R00754, EC 1.1.1.1). Catalysed by S-(hydroxymethyl)glutathione dehydrogenase / alcohol dehydrogenase: KB879_10795, KB879_15100, KB879_35250, KB879_32330; alcohol dehydrogenase, propanol-preferring: KB879_11925; alcohol dehydrogenase: KB879_11895.
* (R)-S-Lactoylglutathione => (R)-Lactate. (R)-S-Lactoylglutathione + H2O <=> Glutathione + (R)-Lactate (R01736, EC 3.1.2.6). Catalysed by hydroxyacylglutathione hydrolase: gloB (KB879_24220), KB879_30260, KB879_36740.
* (R)-Lactaldehyde <=> Methylglyoxal. (R)-Lactaldehyde + NAD+ <=> Methylglyoxal + NADH + H+ (R02527, EC 1.1.1.79). Catalysed by glyoxylate/hydroxypyruvate reductase: KB879_00810, KB879_08990.
* (R)-S-Lactoylglutathione <=> Methylglyoxal. (R)-S-Lactoylglutathione <=> Glutathione + Methylglyoxal (R02530, EC 4.4.1.5). Catalysed by lactoylglutathione lyase: gloA (KB879_02965).
* Ethanol <=> Acetaldehyde. Ethanol + 2 Ferricytochrome c <=> 2 Ferrocytochrome c + Acetaldehyde + 2 H+ (R05198, EC 1.1.2.8). Catalysed by alcohol dehydrogenase (cytochrome c): KB879_10010.

## Other genes on the map
* KB879_24840: D-glycerate dehydrogenase [K00090; EC 1.1.1.79, 1.1.1.81, 1.1.1.215]

## Modules complete in this genome
* Phosphate acetyltransferase-acetate kinase pathway, acetyl-CoA => acetate (M00579)
* CAM (Crassulacean acid metabolism), dark (M00168)
* Pyruvate oxidation, pyruvate => acetyl-CoA (M00307)
